A KEGG organism pathway
Organism: Halothiobacillus neapolitanus (Prokaryotes > Bacteria > other Gammaproteobacteria > Halothiobacillus)
Derived from the reference map by orthology, which does not show that the pathway is active here.

Reactions
  2-Hydroxymuconate <=> gamma-Oxalocrotonate (R03966, EC 5.3.2.6). Catalysed by 4-oxalocrotonate tautomerase: Hneap_1991.
  2-Hydroxy-5-methyl-cis,cis-muconate <=> 2-Oxo-5-methyl-cis-muconate (R05389, EC 5.3.2.6). Catalysed by 4-oxalocrotonate tautomerase: Hneap_1991.
  trans-Cinnamate => cis-3-(3-Carboxyethenyl)-3,5-cyclohexadiene-1,2-diol. trans-Cinnamate + Oxygen + NADH + H+ <=> cis-3-(3-Carboxyethenyl)-3,5-cyclohexadiene-1,2-diol + NAD+ (R06783, EC 1.14.12.19). Catalysed by 3-phenylpropionate/trans-cinnamate dioxygenase ferredoxin component: Hneap_1197.
  2-Carboxy-2,5-dihydro-5-oxofuran-2-acetate => 2-Oxo-2,3-dihydrofuran-5-acetate. 2-Carboxy-2,5-dihydro-5-oxofuran-2-acetate <=> 2-Oxo-2,3-dihydrofuran-5-acetate + CO2 (R03470, EC 4.1.1.44). Catalysed by 4-carboxymuconolactone decarboxylase: Hneap_1703.
  Phenylpropanoate => cis-3-(Carboxy-ethyl)-3,5-cyclo-hexadiene-1,2-diol. Phenylpropanoate + Oxygen + NADH + H+ <=> cis-3-(Carboxy-ethyl)-3,5-cyclo-hexadiene-1,2-diol + NAD+ (R06782, EC 1.14.12.19). Catalysed by 3-phenylpropionate/trans-cinnamate dioxygenase ferredoxin component: Hneap_1197.

This pathway is Degradation of aromatic compounds - Halothiobacillus neapolitanus.
KEGG pathway hna01220
Class: Pathway map
